Sulfur metabolism in Streptococcus mutans SM6
Subsystem of AGORA2 Streptococcus mutans SM6, a genome-scale metabolic model of Streptococcus mutans SM6, version 2.01. It holds 7 reactions and 9 genes.

- S-Alkyl-L-cysteine S-oxide ⇌ 2-aminoacrylic acid + Alkyl sulfenate in the cytosol. S-Alkyl-L-cysteine S-oxide alkyl-sulfenate-lyase, encoded by SMU82_RS06075 or WP_032508131.1.
- 2 Aryl thiol + Hydroperoxide ⇌ H2O + alcohol + Oxidized thiol-containing reductant (R-S-S-R) in the cytosol. thiol-containing-reductant:hydroperoxide oxidoreductase, encoded by ahpC.
- Acetoacetate + Coenzyme M + NADP+ ⇌ CO2 + NADPH + 2-(2-Oxopropylthio)ethanesulfonate in the cytosol. 2-mercaptoethanesulfonate,acetoacetate:NADP+ oxidoreductase, encoded by WP_002296143.1.
- H2O + S-Methyl-3-phospho-1-thio-D-glycerate ⇌ H+ + S-Methyl-1-thio-D-glycerate + phosphate in the cytosol. S-Methyl-3-phospho-1-thio-D-glycerate phosphohydrolase, encoded by WP_002283726.1 or SMU82_RS00710.
- H+ + NADPH + Oxidized thioredoxin ⇌ NADP+ + Reduced thioredoxin in the cytosol. Thioredoxin reductase (EC 1.8.1.9), encoded by SMU82_RS06585 or SMU82_RS02430.
- 2 Reduced glutathione + thiosulfate(2-) ⇌ Oxidized glutathione + Hydrogen sulfide + Sulfite in the cytosol. Thiosulfate thiol sulfurtransferase, encoded by SMU82_RS08690.
- Hydrogen sulfide + 2 O2 → 2 H+ + sulfate in the cytosol. Hydrogen sulfide oxidation, no gene assigned.